Lactobacillus plantarum strain FBR5 (Tjmoutinho/Lactobacillus): genome-scale metabolic model of Lactiplantibacillus plantarum
File 1590.196.xml in the GitHub repository Tjmoutinho/Lactobacillus.

The model has 1111 reactions, 1156 metabolites and 656 genes. Metabolites by compartment: cytosol 1056, extracellular 100.
The model file names no subsystems; reactions are grouped by the subsystem or pathway that their identifiers have in BiGG, VMH, KEGG or MetaCyc, so a group may be only a fragment of its pathway.

Subsystems (reactions, genes):
- Reactions with no subsystem: 280, 245
- Transport: 107, 113
- Exchange and demand reactions: 101, 0
- Purine metabolism: 46, 39
- Pyrimidine metabolism: 43, 40
- Glycolysis / Gluconeogenesis: 22, 42
- Arginine and proline metabolism: 21, 18
- Glycine, serine and threonine metabolism: 21, 29
- Cysteine and methionine metabolism: 18, 19
- Fatty acid biosynthesis: 18, 5
- Porphyrin and chlorophyll metabolism: 17, 4
- Galactose metabolism: 16, 20
- Amino sugar and nucleotide sugar metabolism: 16, 19
- Phenylalanine, tyrosine and tryptophan biosynthesis: 16, 13
- Histidine metabolism: 15, 15
- Pentose phosphate pathway: 15, 20
- Alanine, aspartate and glutamate metabolism: 14, 19
- Pentose and glucuronate interconversions: 12, 17
- Pantothenate and CoA biosynthesis: 11, 7
- One carbon pool by folate: 11, 7
- Folate biosynthesis: 10, 8
- Glycerophospholipid metabolism: 10, 11
- Terpenoid backbone biosynthesis: 9, 12
- Pyruvate metabolism: 9, 20
- Fructose and mannose metabolism: 9, 11
- Starch and sucrose metabolism: 8, 13
- Propanoate metabolism: 8, 14
- Riboflavin metabolism: 8, 6
- Thiamine metabolism: 8, 7
- Nicotinate and nicotinamide metabolism: 8, 9
- Peptidoglycan biosynthesis: 7, 5
- Lysine biosynthesis: 7, 4
- Vitamin B6 metabolism: 7, 4
- Glyoxylate and dicarboxylate metabolism: 7, 7
- Naphthalene degradation: 7, 6
- Ubiquinone and other terpenoid-quinone biosynthesis: 7, 8
- Primary bile acid biosynthesis: 6, 5
- Anthocyanin biosynthesis: 6, 1
- Glutathione metabolism: 5, 5
- Sphingolipid metabolism: 4, 3
- beta-Alanine metabolism: 4, 4
- Streptomycin biosynthesis: 4, 5
- Atrazine degradation: 4, 3
- Geraniol degradation: 4, 2
- Steroid biosynthesis: 4, 1
- Retinol metabolism: 4, 6
- Carbon fixation in photosynthetic organisms: 4, 6
- Glycerolipid metabolism: 4, 9
- Methane metabolism: 3, 5
- Phenylalanine metabolism: 3, 4
- Phosphonate and phosphinate metabolism: 3, 3
- Taurine and hypotaurine metabolism: 3, 6
- Lysine degradation: 3, 2
- Aminobenzoate degradation: 3, 2
- Valine, leucine and isoleucine degradation: 3, 1
- superpathway of chorismate metabolism: 3, 2
- Drug metabolism - cytochrome P450: 3, 5
- Tryptophan metabolism: 3, 2
- D-Glutamine and D-glutamate metabolism: 3, 3
- Limonene and pinene degradation: 2, 1
- Ascorbate and aldarate metabolism: 2, 2
- Inositol phosphate metabolism: 2, 1
- Arachidonic acid metabolism: 2, 1
- Ether lipid metabolism: 2, 1
- Polycyclic aromatic hydrocarbon degradation: 2, 1
- Chloroalkane and chloroalkene degradation: 2, 5
- Fatty Acid Degradation: 2, 5
- D-Alanine metabolism: 2, 2
- Carotenoid biosynthesis: 2, 2
- Glycosphingolipid biosynthesis - ganglio series: 2, 2
- Benzoate degradation: 2, 2
- Zeatin biosynthesis: 2, 1
- Drug metabolism - other enzymes: 2, 2
- Tyrosine metabolism: 2, 10
- Biosynthesis of siderophore group nonribosomal peptides: 1, 1
- S-adenosyl-L-methionine cycle I: 1, 1
- superpathway of purines degradation in plants: 1, 1
- homospermidine biosynthesis: 1, 1
- (aminomethyl)phosphonate degradation: 1, 1
- Tropane, piperidine and pyridine alkaloid biosynthesis: 1, 1
- pyruvate fermentation to opines: 1, 1
- L-proline biosynthesis II (from arginine): 1, 4
- poly(ribitol phosphate) wall teichoic acid biosynthesis I (B. subtilis): 1, 1
- fructan biosynthesis: 1, 2
- glycerol degradation I: 1, 5
- citrate lyase activation: 1, 1
- Clavulanic acid biosynthesis: 1, 2
- Synthesis and degradation of ketone bodies: 1, 1
- Lipoic acid metabolism: 1, 2
- succinoglycan biosynthesis: 1, 2
- Flavone and flavonol biosynthesis: 1, 2
- Butanoate metabolism: 1, 1
- rubber biosynthesis: 1, 1
- Nitrogen metabolism: 1, 1
- sophoraflavanone G biosynthesis: 1, 1
- galactitol degradation: 1, 1
- glycerol degradation V: 1, 4
- heterolactic fermentation: 1, 2
- ATP biosynthesis: 1, 4
- Citrate cycle (TCA cycle): 1, 1
- Lipopolysaccharide biosynthesis: 1, 1
- superpathway of methylglyoxal degradation: 1, 2
- aerobic respiration I (cytochrome c): 1, 1
- dibenzothiophene desulfurization: 1, 3
- lactose degradation II: 1, 1
- Cyanoamino acid metabolism: 1, 1
- ophiobolin F biosynthesis: 1, 3
- Metabolism of xenobiotics by cytochrome P450: 1, 5
- L-methionine salvage from L-homocysteine: 1, 1
- L-lysine biosynthesis V: 1, 1
- Sesquiterpenoid and triterpenoid biosynthesis: 1, 1
- Styrene degradation: 1, 1
- C5-Branched dibasic acid metabolism: 1, 1
- sedoheptulose bisphosphate bypass: 1, 3
- pentose phosphate pathway (oxidative branch) I: 1, 1
- superpathway of pentose and pentitol degradation: 1, 1
- superpathway of ergosterol biosynthesis I: 1, 0
- L-leucine degradation I: 1, 0
- L-isoleucine degradation I: 1, 0
- enterobacterial common antigen biosynthesis: 1, 0

Biomass reaction GramPositiveBiomass auto biomass: 41.2914 ATP + 0.00793966 NAD + 0.00793966 NADP + 0.00793966 CoA + 0.00793966 FAD + 0.00793966 Pyridoxal phosphate + 0.00793966 S-Adenosyl-L-methionine + 0.261005 L-Glutamate + 0.00793966 Heme + 0.00793966 Mn2+ + 0.409331 Glycine + 0.00793966 Zn2+ + 0.267561 L-Alanine + 0.0424026 GTP + 0.323695 L-Lysine + 0.148326 L-Aspartate + 0.00793966 GSH + 0.00793966 Sulfate + 0.193398 L-Arginine + 0.0261242 CTP + 0.261005 L-Glutamine + 0.216753 L-Serine + 0.00793966 TPP + 0.00793966 Cu2+ + 0.113498 L-Methionine + 0.0282247 UTP + 0.00793966 Ca2+ + 0.0544956 L-Tryptophan + 0.176189 L-Phenylalanine + 41.257 H+ + 0.11104 L-Tyrosine + 0.056954 L-Cysteine + 0.00793966 Tetrahydrofolate + 0.00793966 Cl- + 0.34746 L-Leucine + 0.0149075 dATP + 0.00793966 Putrescine + 0.0819482 L-Histidine + 0.161028 L-Proline + 0.148326 L-Asparagine + 0.00793966 Co2+ + 0.307716 L-Valine + 0.186842 L-Threonine + 0.00793966 Calomide + 0.00793966 10-Formyltetrahydrofolate + 0.00793966 K+ + 0.00793966 Riboflavin + 0.0119674 dGTP + 0.00793966 Mg + 0.00793966 Spermidine + 0.270429 L-Isoleucine + 0.00793966 5-Methyltetrahydrofolate + 0.0119674 dCTP + 0.0149075 TTP + 0.00793966 Siroheme + 0.00180606 Bactoprenyl diphosphate + 0.00793966 Fe2+ + 0.00793966 fe3 + 0.00180606 tcam + 0.00793966 ACP + 0.00793966 2-Demethylmenaquinone 8 + 0.00793966 Menaquinone 8 + 0.00858713 phosphatidylethanolamine dioctadecanoyl + 0.00858713 Phosphatidylglycerol dioctadecanoyl + 0.00793966 Ubiquinone-8 + 0.00180606 Peptidoglycan polymer (n subunits) + 0.00180606 glycerol teichoic acid (n=45), linked, unsubstituted + 0.00180606 glycerol teichoic acid (n=45), linked, D-ala substituted + 0.00180606 glycerol teichoic acid (n=45), linked, glucose substituted + 0.00858713 Diisoheptadecanoylphosphatidylethanolamine + 0.00858713 Dianteisoheptadecanoylphosphatidylethanolamine + 0.00858713 Diisoheptadecanoylphosphatidylglycerol + 0.00858713 Dianteisoheptadecanoylphosphatidylglycerol + 0.00180606 Stearoyllipoteichoic acid (n=24), linked, unsubstituted + 0.00180606 Isoheptadecanoyllipoteichoic acid (n=24), linked, unsubstituted + 0.00180606 Anteisoheptadecanoyllipoteichoic acid (n=24), linked, unsubstituted + 0.00180606 Stearoyllipoteichoic acid (n=24), linked, glucose substituted + 0.00180606 Isoheptadecanoyllipoteichoic acid (n=24), linked, glucose substituted + 0.00180606 Anteisoheptadecanoyllipoteichoic acid (n=24), linked, glucose substituted + 0.00180606 Stearoyllipoteichoic acid (n=24), linked, N-acetyl-D-glucosamine + 0.00180606 Isoheptadecanoyllipoteichoic acid (n=24), linked, N-acetyl-D-glucosamine + 0.00180606 Anteisoheptadecanoyllipoteichoic acid (n=24), linked, N-acetyl-D-glucosamine + 0.00180606 Stearoyllipoteichoic acid (n=24), linked, D-alanine substituted + 0.00180606 Isoheptadecanoyllipoteichoic acid (n=24), linked, D-alanine substituted + 0.00180606 Anteisoheptadecanoyllipoteichoic acid (n=24), linked, D-alanine substituted + 0.00858713 Stearoylcardiolipin (B. subtilis) + 0.00858713 Isoheptadecanoylcardiolipin (B. subtilis) + 0.00858713 Anteisoheptadecanoylcardiolipin (B. subtilis) + Protein biosynthesis + DNA replication + RNA transcription => 45.354 H2O + 41.257 ADP + 41.2491 Phosphate + 0.184896 PPi + 0.00793966 Dimethylbenzimidazole + 0.00793966 Cobinamide + Biomass + 0.00793966 apo-ACP + 0.00722423 Peptidoglycan polymer (n-1 subunits)